A KEGG organism pathway
Organism: Nitratidesulfovibrio vulgaris RCH1 (Prokaryotes > Bacteria > Thermodesulfobacteriota > Nitratidesulfovibrio)
Derived from the reference map by orthology, which does not show that the pathway is active here.

## Reaction sequence 1
(1) Pyruvate => (S)-2-Acetolactate. (S)-2-Acetolactate + CO2 <=> 2 Pyruvate (R00226, EC 2.2.1.6). Catalysed by acetolactate synthase I/II/III large subunit: Deval_0326, Deval_1271, Deval_3043; acetolactate synthase I/III small subunit: Deval_0327, Deval_0572, Deval_1272.
(2) (S)-2-Acetolactate <=> 3-Hydroxy-3-methyl-2-oxobutanoic acid (R05071, EC 1.1.1.86). Catalysed by ketol-acid reductoisomerase: Deval_1273.
(3) 3-Hydroxy-3-methyl-2-oxobutanoic acid => (R)-2,3-Dihydroxy-3-methylbutanoate. (R)-2,3-Dihydroxy-3-methylbutanoate + NADP+ <=> 3-Hydroxy-3-methyl-2-oxobutanoic acid + NADPH + H+ (R04440, EC 1.1.1.86). Catalysed by ketol-acid reductoisomerase: Deval_1273.
- Alternative to steps 2-3: (S)-2-Acetolactate => (R)-2,3-Dihydroxy-3-methylbutanoate. (R)-2,3-Dihydroxy-3-methylbutanoate + NADP+ <=> (S)-2-Acetolactate + NADPH + H+ (R04439, EC 1.1.1.86). Catalysed by ketol-acid reductoisomerase: Deval_1273.
(4) (R)-2,3-Dihydroxy-3-methylbutanoate => 3-Methyl-2-oxobutanoic acid. (R)-2,3-Dihydroxy-3-methylbutanoate <=> 3-Methyl-2-oxobutanoic acid + H2O (R04441, EC 4.2.1.9). Catalysed by dihydroxy-acid dehydratase: Deval_0014.
(5) 3-Methyl-2-oxobutanoic acid <=> L-Valine. L-Valine + 2-Oxoglutarate <=> 3-Methyl-2-oxobutanoic acid + L-Glutamate (R01214, EC 2.6.1.42). Catalysed by branched-chain amino acid aminotransferase: Deval_2815, Deval_2954.
(6) New starting compound: 2-Oxobutanoate => (S)-2-Aceto-2-hydroxybutanoate. Pyruvate + 2-Oxobutanoate <=> (S)-2-Aceto-2-hydroxybutanoate + CO2 (R08648, EC 2.2.1.6). Catalysed by acetolactate synthase I/II/III large subunit: Deval_0326, Deval_1271, Deval_3043; acetolactate synthase I/III small subunit: Deval_0327, Deval_0572, Deval_1272.
(7) (S)-2-Aceto-2-hydroxybutanoate <=> (R)-3-Hydroxy-3-methyl-2-oxopentanoate (R05069, EC 1.1.1.86). Catalysed by ketol-acid reductoisomerase: Deval_1273.
(8) (R)-3-Hydroxy-3-methyl-2-oxopentanoate => (R)-2,3-Dihydroxy-3-methylpentanoate. (R)-2,3-Dihydroxy-3-methylpentanoate + NADP+ <=> (R)-3-Hydroxy-3-methyl-2-oxopentanoate + NADPH + H+ (R05068, EC 1.1.1.86). Catalysed by ketol-acid reductoisomerase: Deval_1273.
(9) (R)-2,3-Dihydroxy-3-methylpentanoate => (S)-3-Methyl-2-oxopentanoic acid. (R)-2,3-Dihydroxy-3-methylpentanoate <=> (S)-3-Methyl-2-oxopentanoic acid + H2O (R05070, EC 4.2.1.9). Catalysed by dihydroxy-acid dehydratase: Deval_0014.
(10) (S)-3-Methyl-2-oxopentanoic acid <=> L-Isoleucine. L-Isoleucine + 2-Oxoglutarate <=> (S)-3-Methyl-2-oxopentanoic acid + L-Glutamate (R02199, EC 2.6.1.42). Catalysed by branched-chain amino acid aminotransferase: Deval_2815, Deval_2954.

## Reaction sequence 2
(1) Oxaloacetate + Acetyl-CoA => Citrate. Citrate + CoA <=> Acetyl-CoA + H2O + Oxaloacetate (R00351, EC 2.3.3.3). Catalysed by citrate (Re)-synthase: Deval_0360.
(2) Citrate => Isocitrate. Citrate <=> cis-Aconitate + H2O (R01325, EC 4.2.1.3). Catalysed by aconitate hydratase: Deval_0982. Then: Isocitrate <=> cis-Aconitate + H2O (R01900, EC 4.2.1.3). Catalysed by aconitate hydratase: Deval_0982. Alternatively: Citrate <=> Isocitrate (R01324, EC 4.2.1.3). Catalysed by aconitate hydratase: Deval_0982.
(3) Isocitrate => 2-Oxoglutarate. Isocitrate + NADP+ <=> Oxalosuccinate + NADPH + H+ (R01899, EC 1.1.1.42). Catalysed by isocitrate dehydrogenase: Deval_0435. Then: Oxalosuccinate <=> 2-Oxoglutarate + CO2 (R00268, EC 1.1.1.42). Catalysed by isocitrate dehydrogenase: Deval_0435. Alternatively: Isocitrate + NADP+ <=> 2-Oxoglutarate + CO2 + NADPH + H+ (R00267, EC 1.1.1.42). Catalysed by isocitrate dehydrogenase: Deval_0435.

## Reaction sequence 3
(1) L-Glutamate => N-Acetyl-L-glutamate. Acetyl-CoA + L-Glutamate <=> CoA + N-Acetyl-L-glutamate (R00259, EC 2.3.1.1). Catalysed by amino-acid N-acetyltransferase: Deval_1706; glutamate N-acetyltransferase / amino-acid N-acetyltransferase: Deval_0756.
(2) N-Acetyl-L-glutamate => N-Acetyl-L-glutamate 5-phosphate. ATP + N-Acetyl-L-glutamate <=> ADP + N-Acetyl-L-glutamate 5-phosphate (R02649, EC 2.7.2.8). Catalysed by acetylglutamate kinase: Deval_1825.
(3) N-Acetyl-L-glutamate 5-phosphate => N-Acetyl-L-glutamate 5-semialdehyde. N-Acetyl-L-glutamate 5-semialdehyde + Orthophosphate + NADP+ <=> N-Acetyl-L-glutamate 5-phosphate + NADPH + H+ (R03443, EC 1.2.1.38). Catalysed by N-acetyl-gamma-glutamyl-phosphate reductase: Deval_0450.
(4) N-Acetyl-L-glutamate 5-semialdehyde => N-Acetylornithine. N-Acetylornithine + 2-Oxoglutarate <=> N-Acetyl-L-glutamate 5-semialdehyde + L-Glutamate (R02283, EC 2.6.1.11). Catalysed by acetylornithine/N-succinyldiaminopimelate aminotransferase: Deval_2174.
(5) N-Acetylornithine => L-Ornithine. N-Acetylornithine + L-Glutamate <=> L-Ornithine + N-Acetyl-L-glutamate (R02282, EC 2.3.1.35). Catalysed by glutamate N-acetyltransferase / amino-acid N-acetyltransferase: Deval_0756.

## Reaction sequence 4
(1) 3-Methyl-2-oxobutanoic acid + Acetyl-CoA => alpha-Isopropylmalate. alpha-Isopropylmalate + CoA <=> Acetyl-CoA + 3-Methyl-2-oxobutanoic acid + H2O (R01213, EC 2.3.3.13). Catalysed by 2-isopropylmalate synthase: Deval_1393, Deval_2753.
(2) alpha-Isopropylmalate => (2R,3S)-3-Isopropylmalate. alpha-Isopropylmalate <=> 2-Isopropylmaleate + H2O (R03968, EC 4.2.1.33). Catalysed by 3-isopropylmalate/(R)-2-methylmalate dehydratase large subunit: Deval_2754; 3-isopropylmalate/(R)-2-methylmalate dehydratase small subunit: Deval_2755. Then: (2R,3S)-3-Isopropylmalate <=> 2-Isopropylmaleate + H2O (R04001, EC 4.2.1.33). Catalysed by 3-isopropylmalate/(R)-2-methylmalate dehydratase large subunit: Deval_2754; 3-isopropylmalate/(R)-2-methylmalate dehydratase small subunit: Deval_2755.
(3) (2R,3S)-3-Isopropylmalate => 4-Methyl-2-oxopentanoate. (2R,3S)-3-Isopropylmalate + NAD+ <=> (2S)-2-Isopropyl-3-oxosuccinate + NADH + H+ (R04426, EC 1.1.1.85). Catalysed by 3-isopropylmalate dehydrogenase: Deval_2757. Then: 4-Methyl-2-oxopentanoate + CO2 <=> (2S)-2-Isopropyl-3-oxosuccinate (R01652). Non-enzymatic.

## Reaction sequence 5 (genes listed for only part of it)
(1) Pyruvate + Thiamin diphosphate => 2-(alpha-Hydroxyethyl)thiamine diphosphate. Pyruvate + Thiamin diphosphate <=> 2-(alpha-Hydroxyethyl)thiamine diphosphate + CO2 (R00014, EC 2.2.1.6). Catalysed by acetolactate synthase I/II/III large subunit: Deval_0326, Deval_1271, Deval_3043; acetolactate synthase I/III small subunit: Deval_0327, Deval_0572, Deval_1272.
(2) 2-(alpha-Hydroxyethyl)thiamine diphosphate + Enzyme N6-(lipoyl)lysine => [Dihydrolipoyllysine-residue acetyltransferase] S-acetyldihydrolipoyllysine + Thiamin diphosphate. Reaction R03270. No gene is listed for this step.
(3) [Dihydrolipoyllysine-residue acetyltransferase] S-acetyldihydrolipoyllysine => Acetyl-CoA + Enzyme N6-(dihydrolipoyl)lysine. Reaction R02569. No gene is listed for this step.
- Alternative to steps 1-3: Pyruvate => Acetyl-CoA. Pyruvate + CoA + NAD+ <=> Acetyl-CoA + CO2 + NADH + H+ (R00209, EC 1.2.1.104). Catalysed by dihydrolipoyl dehydrogenase: Deval_1864. Alternatively: 2 Reduced ferredoxin + Acetyl-CoA + CO2 + 2 H+ <=> 2 Oxidized ferredoxin + Pyruvate + CoA (R01196, EC 1.2.7.1, 1.2.7.11). Catalysed by 2-oxoglutarate/2-oxoacid ferredoxin oxidoreductase subunit alpha: Deval_1366, Deval_1725, Deval_3090; 2-oxoglutarate/2-oxoacid ferredoxin oxidoreductase subunit beta: Deval_1365, Deval_1724, Deval_3089; pyruvate-ferredoxin/flavodoxin oxidoreductase: Deval_2796. Alternatively: Pyruvate + CoA + Oxidized flavodoxin <=> Acetyl-CoA + CO2 + Reduced flavodoxin (R10866, EC 1.2.8.1). Catalysed by pyruvate-ferredoxin/flavodoxin oxidoreductase: Deval_2796.
(4) Enzyme N6-(dihydrolipoyl)lysine => Enzyme N6-(lipoyl)lysine. Enzyme N6-(dihydrolipoyl)lysine + NAD+ <=> Enzyme N6-(lipoyl)lysine + NADH + H+ (R07618, EC 1.8.1.4). Catalysed by dihydrolipoyl dehydrogenase: Deval_1864.

## Reaction sequence 6 (genes listed for only part of it)
(1) Pyruvate => (R)-2-Methylmalate. Reaction R07399. No gene is listed for this step.
(2) (R)-2-Methylmalate => 2-Methylmaleate. (R)-2-Methylmalate <=> 2-Methylmaleate + H2O (R03896, EC 4.2.1.35). Catalysed by 3-isopropylmalate/(R)-2-methylmalate dehydratase large subunit: Deval_2754; 3-isopropylmalate/(R)-2-methylmalate dehydratase small subunit: Deval_2755.
(3) 2-Methylmaleate => D-erythro-3-Methylmalate. 2-Methylmaleate + H2O <=> D-erythro-3-Methylmalate (R03898, EC 4.2.1.35). Catalysed by 3-isopropylmalate/(R)-2-methylmalate dehydratase large subunit: Deval_2754; 3-isopropylmalate/(R)-2-methylmalate dehydratase small subunit: Deval_2755.
(4) D-erythro-3-Methylmalate => 2-Oxobutanoate. 2-Oxobutanoate + CO2 + NADH + H+ <=> D-erythro-3-Methylmalate + NAD+ (R00994, EC 1.1.1.85). Catalysed by 3-isopropylmalate dehydrogenase: Deval_2757.

## Further reactions
- L-Aspartate => 4-Phospho-L-aspartate. ATP + L-Aspartate <=> ADP + 4-Phospho-L-aspartate (R00480, EC 2.7.2.4). Catalysed by aspartate kinase: Deval_1394.
- 4-Phospho-L-aspartate => L-Aspartate 4-semialdehyde. L-Aspartate 4-semialdehyde + Orthophosphate + NADP+ <=> 4-Phospho-L-aspartate + NADPH + H+ (R02291, EC 1.2.1.11). Catalysed by aspartate-semialdehyde dehydrogenase: Deval_2816.
- Links 2-Oxoglutarate + L-Phenylalanine and L-Glutamate + Phenylpyruvate. L-Phenylalanine + 2-Oxoglutarate <=> Phenylpyruvate + L-Glutamate (R00694, EC 2.6.1.1). Catalysed by aspartate aminotransferase: Deval_2979; aspartate aminotransferase: Deval_0773.
- Links 2-Oxoglutarate + L-Tyrosine and L-Glutamate + 3-(4-Hydroxyphenyl)pyruvate. L-Tyrosine + 2-Oxoglutarate <=> 3-(4-Hydroxyphenyl)pyruvate + L-Glutamate (R00734, EC 2.6.1.1). Catalysed by aspartate aminotransferase: Deval_2979; aspartate aminotransferase: Deval_0773.
- 2-Oxoglutarate => Succinyl-CoA. 2 Reduced ferredoxin + Succinyl-CoA + CO2 + 2 H+ <=> 2 Oxidized ferredoxin + 2-Oxoglutarate + CoA (R01197, EC 1.2.7.11, 1.2.7.3). Catalysed by 2-oxoglutarate/2-oxoacid ferredoxin oxidoreductase subunit alpha: Deval_1366, Deval_1725, Deval_3090; 2-oxoglutarate/2-oxoacid ferredoxin oxidoreductase subunit beta: Deval_1365, Deval_1724, Deval_3089; 2-oxoglutarate ferredoxin oxidoreductase subunit delta: Deval_1367, Deval_3091; 2-oxoglutarate ferredoxin oxidoreductase subunit gamma: Deval_1364, Deval_3088.
- 2-Oxoglutarate => Succinyl-CoA. 2-Oxoglutarate + CoA + NAD+ <=> Succinyl-CoA + CO2 + NADH + H+ (R08549, EC 1.2.1.105). Catalysed by dihydrolipoyl dehydrogenase: Deval_1864.
- 2-Oxoadipate => Glutaryl-CoA. 2-Oxoadipate + CoA + NAD+ <=> Glutaryl-CoA + CO2 + NADH + H+ (R01933, EC 1.2.1.-). Catalysed by dihydrolipoyl dehydrogenase: Deval_1864.
- 2-Oxoadipate <=> L-2-Aminoadipate. L-2-Aminoadipate + 2-Oxoglutarate <=> 2-Oxoadipate + L-Glutamate (R01939, EC 2.6.1.39). Catalysed by 2-aminoadipate transaminase: Deval_2189.
- 3-Methyl-2-oxobutanoic acid => 2-Methylpropanoyl-CoA. 3-Methyl-2-oxobutanoic acid + CoA + NAD+ <=> 2-Methylpropanoyl-CoA + CO2 + NADH + H+ (R01210, EC 1.2.1.25). Catalysed by dihydrolipoyl dehydrogenase: Deval_1864.
- 2-Oxobutanoate <=> (S)-2-Aminobutanoate. (S)-2-Aminobutanoate + 2-Oxoglutarate <=> 2-Oxobutanoate + L-Glutamate (R10991, EC 2.6.1.42). Catalysed by branched-chain amino acid aminotransferase: Deval_2815, Deval_2954.
- (S)-3-Methyl-2-oxopentanoic acid => (S)-2-Methylbutanoyl-CoA. (S)-3-Methyl-2-oxopentanoic acid + CoA + NAD+ <=> (S)-2-Methylbutanoyl-CoA + CO2 + NADH + H+ (R03171, EC 1.2.1.25). Catalysed by dihydrolipoyl dehydrogenase: Deval_1864.
- Oxaloacetate <=> L-Aspartate. L-Aspartate + 2-Oxoglutarate <=> Oxaloacetate + L-Glutamate (R00355, EC 2.6.1.1). Catalysed by aspartate aminotransferase: Deval_2979; aspartate aminotransferase: Deval_0773.
- alpha-Isopropylmalate => (2R,3S)-3-Isopropylmalate. (2R,3S)-3-Isopropylmalate <=> alpha-Isopropylmalate (R10170, EC 4.2.1.33). Catalysed by 3-isopropylmalate/(R)-2-methylmalate dehydratase large subunit: Deval_2754; 3-isopropylmalate/(R)-2-methylmalate dehydratase small subunit: Deval_2755.
- (2R,3S)-3-Isopropylmalate => 4-Methyl-2-oxopentanoate. (2R,3S)-3-Isopropylmalate + NAD+ <=> 4-Methyl-2-oxopentanoate + CO2 + NADH + H+ (R10052, EC 1.1.1.85). Catalysed by 3-isopropylmalate dehydrogenase: Deval_2757.
- 4-Methyl-2-oxopentanoate <=> L-Leucine. L-Leucine + 2-Oxoglutarate <=> 4-Methyl-2-oxopentanoate + L-Glutamate (R01090, EC 2.6.1.42). Catalysed by branched-chain amino acid aminotransferase: Deval_2815, Deval_2954.
- 4-Methyl-2-oxopentanoate => 3-Methylbutanoyl-CoA. 4-Methyl-2-oxopentanoate + CoA + NAD+ <=> 3-Methylbutanoyl-CoA + CO2 + NADH + H+ (R01651, EC 1.2.1.25). Catalysed by dihydrolipoyl dehydrogenase: Deval_1864.
- L-Alanine <=> Pyruvate. L-Alanine + Glyoxylate <=> Pyruvate + Glycine (R00369, EC 2.6.1.44, 2.6.1.-). Catalysed by alanine-glyoxylate transaminase / serine-glyoxylate transaminase / serine-pyruvate transaminase: Deval_2883; 2-aminoadipate transaminase: Deval_2189.
- 2-(2'-Methylthio)ethylmalic acid <=> 3-(2'-Methylthio)ethylmalic acid (R08620, EC 4.2.1.170). Catalysed by 3-isopropylmalate/(R)-2-methylmalate dehydratase large subunit: Deval_2754.
- Links 2-Oxo-5-methylthiopentanoic acid and Homomethionine. 2-Oxo-5-methylthiopentanoic acid + L-Amino acid <=> Homomethionine + 2-Oxo acid (R08622, EC 2.6.1.-). Catalysed by branched-chain amino acid aminotransferase: Deval_2815, Deval_2954.
- 2-(3'-Methylthio)propylmalic acid <=> 3-(3'-Methylthio)propylmalic acid (R08624, EC 4.2.1.170). Catalysed by 3-isopropylmalate/(R)-2-methylmalate dehydratase large subunit: Deval_2754.
- Links 2-Oxo-6-methylthiohexanoic acid and Dihomomethionine. 2-Oxo-6-methylthiohexanoic acid + L-Amino acid <=> Dihomomethionine + 2-Oxo acid (R08626, EC 2.6.1.-). Catalysed by branched-chain amino acid aminotransferase: Deval_2815, Deval_2954.
- 2-(4'-Methylthio)butylmalic acid <=> 3-(4'-Methylthio)butylmalic acid (R08628, EC 4.2.1.170). Catalysed by 3-isopropylmalate/(R)-2-methylmalate dehydratase large subunit: Deval_2754.
- 2-(5'-Methylthio)pentylmalic acid <=> 3-(5'-Methylthio)pentylmalic acid (R08634, EC 4.2.1.170). Catalysed by 3-isopropylmalate/(R)-2-methylmalate dehydratase large subunit: Deval_2754.
- 2-(6'-Methylthio)hexylmalic acid <=> 3-(6'-Methylthio)hexylmalic acid (R08641, EC 4.2.1.170). Catalysed by 3-isopropylmalate/(R)-2-methylmalate dehydratase large subunit: Deval_2754.
- 2-(7'-Methylthio)heptylmalic acid <=> 3-(7'-Methylthio)heptylmalic acid (R08645, EC 4.2.1.170). Catalysed by 3-isopropylmalate/(R)-2-methylmalate dehydratase large subunit: Deval_2754.

This pathway is 2-Oxocarboxylic acid metabolism - Nitratidesulfovibrio vulgaris RCH1.
KEGG pathway dvg01210
Class: Pathway map

2-Oxocarboxylic acids, also called 2-oxo acids and alpha-keto acids, are the most elementary set of metabolites that includes pyruvate (2-oxopropanoate), 2-oxobutanoate, oxaloacetate (2-oxosuccinate) and 2-oxoglutarate. This diagram illustrates the architecture of chain extension and modification reaction modules for 2-oxocarboxylic acids. The chain extension module RM001 is a tricarboxylic pathway where acetyl-CoA derived carbon is used to extend the chain length by one. The chain modification modules RM002 (including RM032) and RM033, together with a reductive amination step (RC00006 or RC00036), generate basic and branched-chain amino acids, respectively. The modification module RM030 is used in the biosynthesis of glucosinolates, a class of plant secondary metabolites, for conversion to oxime followed by addition of thio-glucose moiety. Furthermore, the chain extension from 2-oxoadipate to 2-oxosuberate is followed by coenzyme B biosynthesis in methonogenic archaea.

## Modules complete in this genome
- Valine/isoleucine biosynthesis, pyruvate => valine / 2-oxobutanoate => isoleucine (M00019)
- Ornithine biosynthesis, glutamate => ornithine (M00028)
- Citrate cycle, first carbon oxidation, oxaloacetate => 2-oxoglutarate (M00010)
- Leucine biosynthesis, 2-oxoisovalerate => 2-oxoisocaproate (M00432)
- Pyruvate oxidation, pyruvate => acetyl-CoA (M00307)

## Related pathways
- Citrate cycle (TCA cycle); Arginine biosynthesis; Alanine, aspartate and glutamate metabolism; Glycine, serine and threonine metabolism; Cysteine and methionine metabolism; Valine, leucine and isoleucine biosynthesis; Lysine biosynthesis; Pyruvate metabolism; Propanoate metabolism; Methane metabolism
